A KEGG organism pathway
Organism: Rissa tridactyla (black-legged kittiwake) (Eukaryotes > Animals > Birds > other Neoaves)
Projected from a reference pathway through KEGG orthologs, so not all of it need apply to this organism.

[Reaction sequence 1]
1. Glycine => 5-Aminolevulinate. Succinyl-CoA + Glycine <=> 5-Aminolevulinate + CoA + CO2 (R00830, EC 2.3.1.37). Catalysed by 5-aminolevulinate synthase: ALAS1 (128915749).
2. 5-Aminolevulinate => Porphobilinogen. 2 5-Aminolevulinate <=> Porphobilinogen + 2 H2O (R00036, EC 4.2.1.24). Catalysed by porphobilinogen synthase: ALAD (128917468).
3. Porphobilinogen => Hydroxymethylbilane. 4 Porphobilinogen + H2O <=> Hydroxymethylbilane + 4 Ammonia (R00084, EC 2.5.1.61). Catalysed by hydroxymethylbilane synthase: HMBS (128918603).
4. Hydroxymethylbilane => Uroporphyrinogen III. Hydroxymethylbilane <=> Uroporphyrinogen III + H2O (R03165, EC 4.2.1.75). Catalysed by uroporphyrinogen-III synthase: UROS (128911953).
5. Uroporphyrinogen III => Coproporphyrinogen III. Uroporphyrinogen III <=> Coproporphyrinogen III + 4 CO2 (R03197, EC 4.1.1.37). Catalysed by uroporphyrinogen decarboxylase: UROD (128913418).
6. Coproporphyrinogen III => Protoporphyrinogen IX. Coproporphyrinogen III + Oxygen <=> Protoporphyrinogen IX + 2 CO2 + 2 H2O (R03220, EC 1.3.3.3). Catalysed by coproporphyrinogen III oxidase: CPOX (128912675).
7. Protoporphyrinogen IX => Protoporphyrin. Protoporphyrinogen IX + 3 Oxygen <=> Protoporphyrin + 3 Hydrogen peroxide (R03222, EC 1.3.3.4). Catalysed by protoporphyrinogen/coproporphyrinogen III oxidase: PPOX (128901023).
8. Protoporphyrin => Heme. Protoporphyrin + Fe2+ <=> Heme + 2 H+ (R00310, EC 4.98.1.1). Catalysed by protoporphyrin/coproporphyrin ferrochelatase: 128901938, 128902247.

[Reaction sequence 2 (genes listed for only part of it)]
1. 4-Hydroxybenzoate + all-trans-Polyprenyl diphosphate => 4-Hydroxy-3-polyprenylbenzoate. all-trans-Polyprenyl diphosphate + 4-Hydroxybenzoate <=> 4-Hydroxy-3-polyprenylbenzoate + Diphosphate (R05000, EC 2.5.1.39). Catalysed by 4-hydroxybenzoate polyprenyltransferase: COQ2 (128910236).
2. 4-Hydroxy-3-polyprenylbenzoate => 3,4-Dihydroxy-5-polyprenylbenzoate. 4-Hydroxy-3-polyprenylbenzoate + 2 Reduced [2Fe-2S] ferredoxin + Oxygen + 2 H+ <=> 3,4-Dihydroxy-5-polyprenylbenzoate + 2 Oxidized [2Fe-2S] ferredoxin + H2O (R08770, EC 1.14.15.45). Catalysed by 4-hydroxy-3-polyprenylbenzoate 5-hydroxylase / 2-methoxy-6-polyprenylphenol 4-hydroxylase: COQ6 (128908617).
3. 3,4-Dihydroxy-5-polyprenylbenzoate => 3-Methoxy-4-hydroxy-5-polyprenylbenzoate. 3,4-Dihydroxy-5-polyprenylbenzoate + S-Adenosyl-L-methionine <=> 3-Methoxy-4-hydroxy-5-polyprenylbenzoate + S-Adenosyl-L-homocysteine (R08771, EC 2.1.1.114). Catalysed by polyprenyldihydroxybenzoate methyltransferase / 3-demethylubiquinol 3-O-methyltransferase: COQ3 (128907574).
4. 3-Methoxy-4-hydroxy-5-polyprenylbenzoate => 2-Polyprenyl-6-methoxyphenol. 3-Methoxy-4-hydroxy-5-polyprenylbenzoate <=> 2-Polyprenyl-6-methoxyphenol + CO2 (R08772, EC 4.1.1.130). Catalysed by 4-hydroxy-3-methoxy-5-polyprenylbenzoate decarboxylase: COQ4 (128917484).
5. 2-Polyprenyl-6-methoxyphenol => 2-Methoxy-6-all-trans-polyprenyl-1,4-benzoquinol. 2-Polyprenyl-6-methoxyphenol + 2 Reduced [2Fe-2S] ferredoxin + Oxygen + 2 H+ <=> 2-Methoxy-6-all-trans-polyprenyl-1,4-benzoquinol + 2 Oxidized [2Fe-2S] ferredoxin + H2O (R13426, EC 1.14.15.46). Catalysed by 4-hydroxy-3-polyprenylbenzoate 5-hydroxylase / 2-methoxy-6-polyprenylphenol 4-hydroxylase: COQ6.
6. 2-Methoxy-6-all-trans-polyprenyl-1,4-benzoquinol => 5-Methoxy-2-methyl-3-(all-trans-polyprenyl)benzene-1,4-diol. S-Adenosyl-L-methionine + 2-Methoxy-6-all-trans-polyprenyl-1,4-benzoquinol <=> S-Adenosyl-L-homocysteine + 5-Methoxy-2-methyl-3-(all-trans-polyprenyl)benzene-1,4-diol (R09737, EC 2.1.1.201). Catalysed by 2-methoxy-6-polyprenyl-1,4-benzoquinol methylase: COQ5 (128916991).
7. 5-Methoxy-2-methyl-3-(all-trans-polyprenyl)benzene-1,4-diol => 2-Polyprenyl-3-methyl-6-methoxy-1,4-benzoquinone. Reaction R13456. No gene is listed for this step.
8. 2-Polyprenyl-3-methyl-6-methoxy-1,4-benzoquinone => 2-Polyprenyl-3-methyl-5-hydroxy-6-methoxy-1,4-benzoquinone. 2-Polyprenyl-3-methyl-6-methoxy-1,4-benzoquinone + NADH + Oxygen <=> 2-Polyprenyl-3-methyl-5-hydroxy-6-methoxy-1,4-benzoquinone + NAD+ + H2O (R13408, EC 1.14.13.253). Catalysed by 3-demethoxyubiquinone 3-hydroxylase (NADH): COQ7 (128914267).
9. 2-Polyprenyl-3-methyl-5-hydroxy-6-methoxy-1,4-benzoquinone => Ubiquinone. 2-Polyprenyl-3-methyl-5-hydroxy-6-methoxy-1,4-benzoquinone + S-Adenosyl-L-methionine <=> Ubiquinone + S-Adenosyl-L-homocysteine (R08781, EC 2.1.1.64). Catalysed by polyprenyldihydroxybenzoate methyltransferase / 3-demethylubiquinol 3-O-methyltransferase: COQ3.

[Reaction sequence 3]
1. D-Glucose 1-phosphate => UDP-glucose. UTP + D-Glucose 1-phosphate <=> Diphosphate + UDP-glucose (R00289, EC 2.7.7.9). Catalysed by UTP--glucose-1-phosphate uridylyltransferase: UGP2 (128906707).
2. UDP-glucose => UDP-glucuronate. UDP-glucose + H2O + 2 NAD+ <=> UDP-glucuronate + 2 NADH + 2 H+ (R00286, EC 1.1.1.22). Catalysed by UDPglucose 6-dehydrogenase: UGDH (128909838).
3. UDP-glucuronate => beta-D-Glucuronoside. UDP-glucuronate + ROH <=> UDP + beta-D-Glucuronoside (R01383, EC 2.4.1.17). Catalysed by glucuronosyltransferase: 128909737, 128912751, 128912753, 128912754.
4. beta-D-Glucuronoside => D-Glucuronate. H2O + beta-D-Glucuronoside <=> D-Glucuronate + Alcohol (R01478, EC 3.2.1.31). Catalysed by beta-glucuronidase: GUSB (128912356).
5. D-Glucuronate => L-Gulonate. L-Gulonate + NADP+ <=> D-Glucuronate + NADPH + H+ (R01481, EC 1.1.1.2). Catalysed by alcohol dehydrogenase (NADP+): AKR1A1 (128913363).
6. L-Gulonate => L-Gulono-1,4-lactone. L-Gulono-1,4-lactone + H2O <=> L-Gulonate (R02933, EC 3.1.1.17). Catalysed by gluconolactonase: 128904169, 128916505.
7. L-Gulono-1,4-lactone => Ascorbate. L-Gulono-1,4-lactone + Oxygen <=> L-xylo-Hexulonolactone + Hydrogen peroxide (R03184, EC 1.1.3.8). Catalysed by L-gulonolactone oxidase: 128907185. Then: Ascorbate <=> L-xylo-Hexulonolactone (R00647). Non-enzymatic. Alternatively: L-Gulono-1,4-lactone + Oxygen <=> Ascorbate + Hydrogen peroxide (R10053, EC 1.1.3.8). Catalysed by L-gulonolactone oxidase: 128907185.

[Reaction sequence 4]
1. IMP => N6-(1,2-Dicarboxyethyl)-AMP. GTP + IMP + L-Aspartate <=> GDP + Orthophosphate + N6-(1,2-Dicarboxyethyl)-AMP (R01135, EC 6.3.4.4). Catalysed by adenylosuccinate synthase: ADSS2 (128906962), ADSS1 (128908905).
2. N6-(1,2-Dicarboxyethyl)-AMP => AMP. N6-(1,2-Dicarboxyethyl)-AMP <=> Fumarate + AMP (R01083, EC 4.3.2.2). Catalysed by adenylosuccinate lyase: ADSL (128917115).
3. AMP => ADP. ATP + AMP <=> 2 ADP (R00127, EC 2.7.4.3). Catalysed by adenylate kinase: AK7 (128908048), AK5 (128913878), AK4 (128914168), AK8 (128917440), AK1 (128917710), AK2 (128918769); adenylate kinase: AK6 (128902154); adenylate/nucleoside-diphosphate kinase: AK9 (128907002). Alternatively: Nucleoside triphosphate + AMP <=> NDP + ADP (R00333, EC 2.7.4.10). Catalysed by nucleoside-triphosphate--adenylate kinase: AK3 (128903122).
4. ADP => ATP. ATP + NDP <=> ADP + Nucleoside triphosphate (R00331, EC 2.7.4.6). Catalysed by nucleoside-diphosphate kinase: NME6 (128900481), NME7 (128911790), 128913474, 128913476, 128914069, 128917914, 128917915; adenylate/nucleoside-diphosphate kinase: AK9.

[Reaction sequence 5]
1. UMP <=> UDP. ATP + UMP <=> ADP + UDP (R00158, EC 2.7.4.14). Catalysed by UMP-CMP kinase: CMPK1 (128913260); UMP-CMP kinase 2, mitochondrial: CMPK2 (128906752).
2. UDP <=> UTP. ATP + UDP <=> ADP + UTP (R00156, EC 2.7.4.6). Catalysed by nucleoside-diphosphate kinase: NME6, NME7, 128913474, 128913476, 128914069, 128917914, 128917915; adenylate/nucleoside-diphosphate kinase: AK9.
3. UTP => CTP. ATP + UTP + Ammonia <=> ADP + Orthophosphate + CTP (R00571, EC 6.3.4.2). Catalysed by CTP synthase: CTPS2 (128904533), CTPS1 (128918940). Alternatively: ATP + UTP + L-Glutamine + H2O <=> ADP + Orthophosphate + CTP + L-Glutamate (R00573, EC 6.3.4.2). Catalysed by CTP synthase: CTPS2, CTPS1.
4. CTP <=> CDP. ATP + CDP <=> ADP + CTP (R00570, EC 2.7.4.6). Catalysed by nucleoside-diphosphate kinase: NME6, NME7, 128913474, 128913476, 128914069, 128917914, 128917915; adenylate/nucleoside-diphosphate kinase: AK9.

[Reaction sequence 6]
1. Tetrahydrofolate => 5,10-Methylenetetrahydrofolate. 5,10-Methylenetetrahydrofolate + Glycine + H2O <=> Tetrahydrofolate + L-Serine (R00945, EC 2.1.2.1). Catalysed by glycine hydroxymethyltransferase: SHMT2 (128901328), SHMT1 (128913609).
2. 5,10-Methylenetetrahydrofolate <=> 5,10-Methenyltetrahydrofolate. 5,10-Methylenetetrahydrofolate + NADP+ <=> 5,10-Methenyltetrahydrofolate + NADPH (R01220, EC 1.5.1.5). Catalysed by methylenetetrahydrofolate dehydrogenase (NADP+) / methenyltetrahydrofolate cyclohydrolase / formyltetrahydrofolate synthetase: MTHFD1 (128908683). Alternatively: 5,10-Methylenetetrahydrofolate + NAD+ <=> 5,10-Methenyltetrahydrofolate + NADH (R01218, EC 1.5.1.15). Catalysed by methylenetetrahydrofolate dehydrogenase(NAD+) / 5,10-methenyltetrahydrofolate cyclohydrolase: MTHFD2 (128900130), MTHFD2L (128910097).
3. 5,10-Methenyltetrahydrofolate <=> 10-Formyltetrahydrofolate. 5,10-Methenyltetrahydrofolate + H2O <=> 10-Formyltetrahydrofolate + H+ (R01655, EC 3.5.4.9). Catalysed by methylenetetrahydrofolate dehydrogenase (NADP+) / methenyltetrahydrofolate cyclohydrolase / formyltetrahydrofolate synthetase: MTHFD1; methylenetetrahydrofolate dehydrogenase(NAD+) / 5,10-methenyltetrahydrofolate cyclohydrolase: MTHFD2, MTHFD2L.
4. 10-Formyltetrahydrofolate => Tetrahydrofolate. Tetrahydrofolate + Formate + ATP <=> ADP + Orthophosphate + 10-Formyltetrahydrofolate (R00943, EC 6.3.4.3). Catalysed by methylenetetrahydrofolate dehydrogenase (NADP+) / methenyltetrahydrofolate cyclohydrolase / formyltetrahydrofolate synthetase: MTHFD1; monofunctional C1-tetrahydrofolate synthase, mitochondrial: MTHFD1L (128906697).

[Reaction sequence 7]
1. Pantothenate => D-4'-Phosphopantothenate. ATP + Pantothenate <=> ADP + D-4'-Phosphopantothenate (R03018, EC 2.7.1.33). Catalysed by type II pantothenate kinase: PANK2 (128909976), PANK1 (128911606), PANK3 (128916103).
2. D-4'-Phosphopantothenate => (R)-4'-Phosphopantothenoyl-L-cysteine. ATP + D-4'-Phosphopantothenate + L-Cysteine <=> AMP + Diphosphate + (R)-4'-Phosphopantothenoyl-L-cysteine (R04230, EC 6.3.2.51). Catalysed by phosphopantothenate---cysteine ligase (ATP): PPCS (128918464).
3. (R)-4'-Phosphopantothenoyl-L-cysteine => Pantetheine 4'-phosphate. (R)-4'-Phosphopantothenoyl-L-cysteine <=> Pantetheine 4'-phosphate + CO2 (R03269, EC 4.1.1.36). Catalysed by phosphopantothenoylcysteine decarboxylase: PPCDC (128915133).
4. Pantetheine 4'-phosphate => Dephospho-CoA. ATP + Pantetheine 4'-phosphate <=> Diphosphate + Dephospho-CoA (R03035, EC 2.7.7.3). Catalysed by phosphopantetheine adenylyltransferase / dephospho-CoA kinase: COASY (128919374).
5. Dephospho-CoA => CoA. ATP + Dephospho-CoA <=> ADP + CoA (R00130, EC 2.7.1.24). Catalysed by phosphopantetheine adenylyltransferase / dephospho-CoA kinase: COASY.

[Reaction sequence 8]
1. GTP => (8S)-3',8-Cyclo-7,8-dihydroguanosine 5'-triphosphate. GTP + S-Adenosyl-L-methionine + Reduced acceptor <=> (8S)-3',8-Cyclo-7,8-dihydroguanosine 5'-triphosphate + 5'-Deoxyadenosine + L-Methionine + Acceptor (R09394, EC 4.1.99.22). Catalysed by GTP 3',8-cyclase / cyclic pyranopterin monophosphate synthase: MOCS1 (128906901).
2. (8S)-3',8-Cyclo-7,8-dihydroguanosine 5'-triphosphate => Precursor Z. (8S)-3',8-Cyclo-7,8-dihydroguanosine 5'-triphosphate + H2O <=> Precursor Z + Diphosphate (R11372, EC 4.6.1.17). Catalysed by GTP 3',8-cyclase / cyclic pyranopterin monophosphate synthase: MOCS1.
3. Precursor Z => Molybdopterin. Precursor Z + 2 Thiocarboxy-[sulfur-carrier protein] <=> Molybdopterin + 2 Sulfur-carrier protein (R09395, EC 2.8.1.12). Catalysed by molybdopterin synthase catalytic subunit: MOCS2 (128903132).
4. Molybdopterin => Adenylated molybdopterin. ATP + Molybdopterin <=> Diphosphate + Adenylated molybdopterin (R09726, EC 2.7.7.75). Catalysed by gephyrin: GPHN (128909226).
5. Adenylated molybdopterin => Molybdoenzyme molybdenum cofactor. Adenylated molybdopterin + Molybdate <=> Molybdoenzyme molybdenum cofactor + AMP + H2O (R09735, EC 2.10.1.1). Catalysed by gephyrin: GPHN.

[Reaction sequence 9]
1. Octanoyl-[acp] => [Glycine cleavage system H]-N6-octanoyl-L-lysine. Octanoyl-[acp] + Glycine cleavage system H <=> [Glycine cleavage system H]-N6-octanoyl-L-lysine + Acyl-carrier protein (R12428, EC 2.3.1.181). Catalysed by lipoyl(octanoyl) transferase 2: LIPT2 (128906174).
2. [Glycine cleavage system H]-N6-octanoyl-L-lysine => Dihydrolipoylprotein. [Glycine cleavage system H]-N6-octanoyl-L-lysine + [Fe-S] cluster scaffold protein carrying a [4Fe-4S]2+ cluster + 2 S-Adenosyl-L-methionine + 2 Reduced [2Fe-2S] ferredoxin + 8 H+ <=> Dihydrolipoylprotein + [Fe-S] cluster scaffold protein + 2 Hydrogen sulfide + 4 Fe2+ + 2 L-Methionine + 2 5'-Deoxyadenosine + 2 Oxidized [2Fe-2S] ferredoxin (R12424, EC 2.8.1.8). Catalysed by lipoyl synthase: LIAS (128909840).
3. Dihydrolipoylprotein => Enzyme N6-(dihydrolipoyl)lysine. Dihydrolipoylprotein + Lipoyl-carrier protein E2 <=> Glycine cleavage system H + Enzyme N6-(dihydrolipoyl)lysine (R12432, EC 2.3.1.204). Catalysed by lipoyltransferase 1: LIPT1 (128914660).

[Reaction sequence 10]
1. L-Glutamate => gamma-L-Glutamyl-L-cysteine. ATP + L-Glutamate + L-Cysteine <=> ADP + Orthophosphate + gamma-L-Glutamyl-L-cysteine (R00894, EC 6.3.2.2). Catalysed by glutamate---cysteine ligase catalytic subunit: GCLC (128906625); glutamate---cysteine ligase regulatory subunit: GCLM (128913853).
2. gamma-L-Glutamyl-L-cysteine => Glutathione. ATP + gamma-L-Glutamyl-L-cysteine + Glycine <=> ADP + Orthophosphate + Glutathione (R00497, EC 6.3.2.3). Catalysed by glutathione synthase: GSS (128916481).

[Reaction sequence 11 (genes listed for only part of it)]
1. L-Tryptophan => L-Formylkynurenine. L-Tryptophan + Oxygen <=> L-Formylkynurenine (R00678, EC 1.13.11.11, 1.13.11.52). Catalysed by tryptophan 2,3-dioxygenase: TDO2 (128910322); indoleamine 2,3-dioxygenase: 128900095.
2. L-Formylkynurenine => L-Kynurenine. L-Formylkynurenine + H2O <=> Formate + L-Kynurenine (R01959, EC 3.5.1.9). Catalysed by arylformamidase: AFMID (128918120).
3. L-Kynurenine => 3-Hydroxy-L-kynurenine. L-Kynurenine + Oxygen + NADPH + H+ <=> 3-Hydroxy-L-kynurenine + NADP+ + H2O (R01960, EC 1.14.13.9). Catalysed by kynurenine 3-monooxygenase: KMO (128912848).
4. 3-Hydroxy-L-kynurenine => 3-Hydroxyanthranilate. 3-Hydroxy-L-kynurenine + H2O <=> 3-Hydroxyanthranilate + L-Alanine (R02668, EC 3.7.1.3). Catalysed by kynureninase: KYNU (128912386).
5. 3-Hydroxyanthranilate => 2-Amino-3-carboxymuconate semialdehyde. 3-Hydroxyanthranilate + Oxygen <=> 2-Amino-3-carboxymuconate semialdehyde (R02665, EC 1.13.11.6). Catalysed by 3-hydroxyanthranilate 3,4-dioxygenase: HAAO (128907411).
6. 2-Amino-3-carboxymuconate semialdehyde => Quinolinate. Quinolinate + H2O <=> 2-Amino-3-carboxymuconate semialdehyde (R04293). Non-enzymatic.
7. Quinolinate => Nicotinate D-ribonucleotide. Reaction R03348. No gene is listed for this step.
8. Nicotinate D-ribonucleotide => Deamino-NAD+. ATP + Nicotinate D-ribonucleotide <=> Diphosphate + Deamino-NAD+ (R03005, EC 2.7.7.1, 2.7.7.18). Catalysed by nicotinamide mononucleotide adenylyltransferase: NMNAT3 (128911647), NMNAT1 (128918278).
9. Deamino-NAD+ => NAD+. ATP + Deamino-NAD+ + L-Glutamine + H2O <=> AMP + Diphosphate + NAD+ + L-Glutamate (R00257, EC 6.3.5.1). Catalysed by NAD+ synthase (glutamine-hydrolysing): NADSYN1 (128908424).

[Reaction sequence 12]
1. L-Glutamine => Carbamoyl phosphate. 2 ATP + L-Glutamine + HCO3- + H2O <=> 2 ADP + Orthophosphate + L-Glutamate + Carbamoyl phosphate (R00575, EC 6.3.5.5). Catalysed by carbamoyl-phosphate synthase / aspartate carbamoyltransferase / dihydroorotase: CAD (128907546).
2. Carbamoyl phosphate => N-Carbamoyl-L-aspartate. Carbamoyl phosphate + L-Aspartate <=> Orthophosphate + N-Carbamoyl-L-aspartate (R01397, EC 2.1.3.2). Catalysed by carbamoyl-phosphate synthase / aspartate carbamoyltransferase / dihydroorotase: CAD.
3. N-Carbamoyl-L-aspartate => (S)-Dihydroorotate. (S)-Dihydroorotate + H2O <=> N-Carbamoyl-L-aspartate (R01993, EC 3.5.2.3). Catalysed by carbamoyl-phosphate synthase / aspartate carbamoyltransferase / dihydroorotase: CAD.
4. (S)-Dihydroorotate => Orotate. (S)-Dihydroorotate + Quinone <=> Orotate + Hydroquinone (R01868, EC 1.3.5.2). Catalysed by dihydroorotate dehydrogenase: DHODH (128909460).
5. Orotate + 5-Phospho-alpha-D-ribose 1-diphosphate => Orotidine 5'-phosphate. Orotidine 5'-phosphate + Diphosphate <=> Orotate + 5-Phospho-alpha-D-ribose 1-diphosphate (R01870, EC 2.4.2.10). Catalysed by uridine monophosphate synthetase: UMPS (128912992).
6. Orotidine 5'-phosphate => UMP. Orotidine 5'-phosphate <=> UMP + CO2 (R00965, EC 4.1.1.23). Catalysed by uridine monophosphate synthetase: UMPS.

[Reaction sequence 13 (genes listed for only part of it)]
1. L-Glutamyl-tRNA(Glu) => (S)-4-Amino-5-oxopentanoate. Reaction R04109. No gene is listed for this step.
2. (S)-4-Amino-5-oxopentanoate => 5-Aminolevulinate. Reaction R02272. No gene is listed for this step.
3. 5-Aminolevulinate => Porphobilinogen. Reaction R00036 (ALAD), as in step 2 of reaction sequence 1.
4. Porphobilinogen => Hydroxymethylbilane. Reaction R00084 (HMBS), as in step 3 of reaction sequence 1.
5. Hydroxymethylbilane => Uroporphyrinogen III. Reaction R03165 (UROS), as in step 4 of reaction sequence 1.
6. Uroporphyrinogen III => Coproporphyrinogen III. Reaction R03197 (UROD), as in step 5 of reaction sequence 1.
7. Coproporphyrinogen III => Coproporphyrin III. Coproporphyrinogen III + 3 Oxygen <=> Coproporphyrin III + 3 Hydrogen peroxide (R04178, EC 1.3.3.15). Catalysed by protoporphyrinogen/coproporphyrinogen III oxidase: PPOX.
8. Coproporphyrin III => Fe-coproporphyrin III. Fe-coproporphyrin III + 2 H+ <=> Coproporphyrin III + Fe2+ (R11329, EC 4.99.1.9). Catalysed by protoporphyrin/coproporphyrin ferrochelatase: 128901938, 128902247.
9. Fe-coproporphyrin III => Heme. Reaction R11522. No gene is listed for this step.

[Reaction sequence 14]
1. Octanoyl-[acp] => [Lipoyl-carrier protein E2]-N6-octanoyl-L-lysine. Octanoyl-[acp] + Lipoyl-carrier protein E2 <=> [Lipoyl-carrier protein E2]-N6-octanoyl-L-lysine + Acyl-carrier protein (R12427, EC 2.3.1.181). Catalysed by lipoyltransferase 1: LIPT1.
2. [Lipoyl-carrier protein E2]-N6-octanoyl-L-lysine => Enzyme N6-(dihydrolipoyl)lysine. [Lipoyl-carrier protein E2]-N6-octanoyl-L-lysine + [Fe-S] cluster scaffold protein carrying a [4Fe-4S]2+ cluster + 2 S-Adenosyl-L-methionine + 2 Reduced [2Fe-2S] ferredoxin + 8 H+ <=> Enzyme N6-(dihydrolipoyl)lysine + [Fe-S] cluster scaffold protein + 2 Hydrogen sulfide + 4 Fe2+ + 2 L-Methionine + 2 5'-Deoxyadenosine + 2 Oxidized [2Fe-2S] ferredoxin (R12423, EC 2.8.1.8). Catalysed by lipoyl synthase: LIAS.
3. From the substrate of step 1: Octanoyl-[acp] => [Glycine cleavage system H]-N6-octanoyl-L-lysine. Reaction R12428 (LIPT2), as in step 1 of reaction sequence 9.
4. [Glycine cleavage system H]-N6-octanoyl-L-lysine => Dihydrolipoylprotein. Reaction R12424 (LIAS), as in step 2 of reaction sequence 9.

[Further reactions]
L-Glutamate => L-Glutamyl-tRNA(Glu). tRNA(Glu) + L-Glutamate + ATP <=> L-Glutamyl-tRNA(Glu) + Diphosphate + AMP (R05578, EC 6.1.1.17). Catalysed by glutamyl-tRNA synthetase: EARS2 (128914260); bifunctional glutamyl/prolyl-tRNA synthetase: EPRS1 (128907038).
Malonyl-[acp] methyl ester => 3-Ketoglutaryl-[acp] methyl ester. Malonyl-[acp] methyl ester + Malonyl-[acyl-carrier protein] <=> 3-Ketoglutaryl-[acp] methyl ester + CO2 + Acyl-carrier protein (R10115, EC 2.3.1.179). Catalysed by 3-oxoacyl-[acyl-carrier-protein] synthase II: OXSM (128906230).
Glutaryl-[acp] methyl ester => 3-Ketopimeloyl-[acp] methyl ester. Glutaryl-[acp] methyl ester + Malonyl-[acyl-carrier protein] <=> 3-Ketopimeloyl-[acp] methyl ester + CO2 + Acyl-carrier protein (R10119, EC 2.3.1.179). Catalysed by 3-oxoacyl-[acyl-carrier-protein] synthase II: OXSM.
Riboflavin => FMN. ATP + Riboflavin <=> ADP + FMN (R00549, EC 2.7.1.26). Catalysed by riboflavin kinase: RFK (128902536), 128902537.
FMN => FAD. ATP + FMN <=> Diphosphate + FAD (R00161, EC 2.7.7.2). Catalysed by FAD synthetase: FLAD1 (128900877).
5-Methoxy-2-methyl-3-(all-trans-polyprenyl)benzene-1,4-diol => 3-Demethylubiquinol. 5-Methoxy-2-methyl-3-(all-trans-polyprenyl)benzene-1,4-diol + Reduced acceptor + Oxygen <=> 3-Demethylubiquinol + Acceptor + H2O (R12067, EC 1.14.99.60). Catalysed by 3-demethoxyubiquinol 3-hydroxylase: COQ7.
Cob(II)yrinate a,c diamide => Adenosyl cobyrinate a,c diamide. 2 ATP + 2 Cob(II)yrinate a,c diamide + [Reduced NADPH---hemoprotein reductase] <=> 2 Triphosphate + 2 Adenosyl cobyrinate a,c diamide + [Oxidized NADPH---hemoprotein reductase] (R12184, EC 2.5.1.17). Catalysed by cob(I)alamin adenosyltransferase: MMAB (128916923).
D-Fructose 6-phosphate => D-Mannose 6-phosphate. D-Mannose 6-phosphate <=> D-Fructose 6-phosphate (R00772, EC 5.3.1.8). Catalysed by mannose-6-phosphate isomerase: MPI (128914884).
D-Mannose 6-phosphate <=> D-Mannose 1-phosphate (R01818, EC 5.4.2.8). Catalysed by phosphomannomutase: PMM1 (128905455), PMM2 (128914306).
D-Mannose 1-phosphate => GDP-mannose. GTP + D-Mannose 1-phosphate <=> Diphosphate + GDP-mannose (R00885, EC 2.7.7.13). Catalysed by mannose-1-phosphate guanylyltransferase: GMPPA (128913005), GMPPB (128915633).
Dihydropteroate => Dihydrofolate. ATP + Dihydropteroate + L-Glutamate <=> ADP + Orthophosphate + Dihydrofolate (R02237, EC 6.3.2.17). Catalysed by folylpolyglutamate synthase: FPGS (128917560).
Dihydrofolate <=> Tetrahydrofolate. Tetrahydrofolate + NAD+ <=> Dihydrofolate + NADH + H+ (R00936, EC 1.5.1.3). Catalysed by dihydrofolate reductase: DHFR (128903010).
Dihydrofolate <=> Tetrahydrofolate. Tetrahydrofolate + NADP+ <=> Dihydrofolate + NADPH + H+ (R00939, EC 1.5.1.3). Catalysed by dihydrofolate reductase: DHFR.
2-Oxo-3-hydroxy-4-phosphobutanoate <=> O-Phospho-4-hydroxy-L-threonine. O-Phospho-4-hydroxy-L-threonine + 2-Oxoglutarate <=> 2-Oxo-3-hydroxy-4-phosphobutanoate + L-Glutamate (R05085, EC 2.6.1.52). Catalysed by phosphoserine aminotransferase: PSAT1 (128902837).
Pyridoxine phosphate => Pyridoxal phosphate. Pyridoxine phosphate + Oxygen <=> Hydrogen peroxide + Pyridoxal phosphate (R00278, EC 1.4.3.5). Catalysed by pyridoxamine 5'-phosphate oxidase: PNPO (128919392).
Thiamin monophosphate => Thiamine. Thiamin monophosphate + H2O <=> Thiamine + Orthophosphate (R02135, EC 3.1.3.1). Catalysed by alkaline phosphatase: 128910815, 128911285.
Thiamine => Thiamin diphosphate. ATP + Thiamine <=> AMP + Thiamin diphosphate (R00619, EC 2.7.6.2). Catalysed by thiamine pyrophosphokinase: TPK1 (128906402).
L-Valine <=> 3-Methyl-2-oxobutanoic acid. L-Valine + 2-Oxoglutarate <=> 3-Methyl-2-oxobutanoic acid + L-Glutamate (R01214, EC 2.6.1.42). Catalysed by branched-chain amino acid aminotransferase: 128903231, BCAT1 (128916559).
3-Aminopropanal => beta-Alanine. 3-Aminopropanal + NAD+ + H2O <=> beta-Alanine + NADH + H+ (R00904, EC 1.2.1.3). Catalysed by aldehyde dehydrogenase (NAD+): 128912364, 128912365, ALDH2 (128916890).
7,8-Dihydroneopterin 3'-triphosphate => 7,8-Dihydroneopterin. 7,8-Dihydroneopterin 3'-triphosphate + 3 H2O <=> 7,8-Dihydroneopterin + 3 Orthophosphate (R04620, EC 3.1.3.1). Catalysed by alkaline phosphatase: 128910815, 128911285.
Phylloquinol => Vitamin K1 epoxide. Gla protein + Vitamin K1 epoxide + H2O <=> Gla protein precursor + Phylloquinol + CO2 + Oxygen (R05144, EC 4.1.1.90). Catalysed by vitamin K-dependent gamma-carboxylase: GGCX (128900144).
Vitamin K1 epoxide => Phylloquinone. Phylloquinone + Oxidized dithiothreitol + H2O <=> Vitamin K1 epoxide + Dithiothreitol (R03511, EC 1.17.4.4). Catalysed by vitamin-K-epoxide reductase (warfarin-sensitive): 128903532, VKORC1L1 (128912790).
Heme => Heme O. Heme + H2O + trans,trans-Farnesyl diphosphate <=> Heme O + Diphosphate (R07411, EC 2.5.1.141). Catalysed by heme o synthase: 128917909.
Heme O => Heme A. Heme O + H2O + 2 Acceptor <=> Heme A + 2 Reduced acceptor (R07412, EC 1.17.99.9). Catalysed by heme a synthase: COX15 (128910789).
GTP => 7,8-Dihydroneopterin 3'-triphosphate. GTP + H2O <=> 7,8-Dihydroneopterin 3'-triphosphate + Formate (R00424, EC 3.5.4.16). Catalysed by GTP cyclohydrolase IA: GCH1 (128908167).
7,8-Dihydroneopterin 3'-triphosphate => 6-Pyruvoyltetrahydropterin. 7,8-Dihydroneopterin 3'-triphosphate <=> 6-Pyruvoyltetrahydropterin + Triphosphate (R04286, EC 4.2.3.12). Catalysed by 6-pyruvoyltetrahydropterin/6-carboxytetrahydropterin synthase: PTS (128918704).
6-Pyruvoyltetrahydropterin => Tetrahydrobiopterin. Tetrahydrobiopterin + 2 NADP+ <=> 6-Pyruvoyltetrahydropterin + 2 NADPH + 2 H+ (R08208, EC 1.1.1.153). Catalysed by sepiapterin reductase: SPR (128910084).
Menaquinol => 2,3-Epoxymenaquinone. 2,3-Epoxymenaquinone + Gla protein + H2O <=> Menaquinol + Gla protein precursor + CO2 + Oxygen (R09991, EC 4.1.1.90). Catalysed by vitamin K-dependent gamma-carboxylase: GGCX.
2,3-Epoxymenaquinone => Menaquinone. 2,3-Epoxymenaquinone + Dithiothreitol <=> Menaquinone + Oxidized dithiothreitol + H2O (R09992, EC 1.17.4.4). Catalysed by vitamin-K-epoxide reductase (warfarin-sensitive): 128903532, VKORC1L1.
NAD+ => NADP+. ATP + NAD+ <=> ADP + NADP+ (R00104, EC 2.7.1.23). Catalysed by NAD+ kinase: NADK2 (128902478), NADK (128918400).
Dihydrofolate <=> Folate. Dihydrofolate + NAD+ <=> Folate + NADH + H+ (R02235, EC 1.5.1.3). Catalysed by dihydrofolate reductase: DHFR.
Folate => Tetrahydrofolate. Tetrahydrofolate + 2 NAD+ <=> Folate + 2 NADH + 2 H+ (R00937, EC 1.5.1.3). Catalysed by dihydrofolate reductase: DHFR.
Tetrahydrofolate <=> THF-L-glutamate. ATP + Tetrahydrofolate + L-Glutamate <=> ADP + Orthophosphate + THF-L-glutamate (R00942, EC 6.3.2.17). Catalysed by folylpolyglutamate synthase: FPGS.
Folate => Tetrahydrofolate. Tetrahydrofolate + 2 NADP+ <=> Folate + 2 NADPH + 2 H+ (R00940, EC 1.5.1.3). Catalysed by dihydrofolate reductase: DHFR.
Dihydrofolate <=> Folate. Dihydrofolate + NADP+ <=> Folate + NADPH + H+ (R02236, EC 1.5.1.3). Catalysed by dihydrofolate reductase: DHFR.
Enzyme N6-(dihydrolipoyl)lysine <=> Enzyme N6-(lipoyl)lysine. Enzyme N6-(dihydrolipoyl)lysine + NAD+ <=> Enzyme N6-(lipoyl)lysine + NADH + H+ (R07618, EC 1.8.1.4). Catalysed by dihydrolipoyl dehydrogenase: DLD (128910468).
beta-Carotene => Retinal. beta-Carotene + Oxygen <=> 2 Retinal (R00032, EC 1.13.11.63). Catalysed by beta-carotene 15,15'-dioxygenase: BCO1 (128909196).
Pyridoxal <=> Pyridoxal phosphate. Pyridoxal phosphate + H2O <=> Pyridoxal + Orthophosphate (R00173, EC 3.1.3.74). Catalysed by pyridoxal phosphatase: PDXP (128904431); pyridoxal phosphate phosphatase PHOSPHO2: PHOSPHO2 (128913015).
Pyridoxal <=> Pyridoxal phosphate. ATP + Pyridoxal <=> ADP + Pyridoxal phosphate (R00174, EC 2.7.1.35). Catalysed by pyridoxine kinase: PDXK (128910974).
L-Methionine => S-Adenosyl-L-methionine. Orthophosphate + Diphosphate + S-Adenosyl-L-methionine <=> ATP + L-Methionine + H2O (R00177, EC 2.5.1.6). Catalysed by S-adenosylmethionine synthetase: MAT2A (128900047), 128902995, MAT1A (128910885), MAT2B (128916067).
Nicotinate => Nicotinate D-ribonucleotide. Nicotinate D-ribonucleotide + Diphosphate + ADP + Orthophosphate <=> Nicotinate + 5-Phospho-alpha-D-ribose 1-diphosphate + ATP + H2O + H+ (R01724, EC 6.3.4.21). Catalysed by nicotinate phosphoribosyltransferase: NAPRT (128904953).
Cob(I)alamin => Cobamide coenzyme. ATP + Cob(I)alamin <=> Triphosphate + Cobamide coenzyme (R01492, EC 2.5.1.17). Catalysed by cob(I)alamin adenosyltransferase: MMAB.
Pyridoxine <=> Pyridoxine phosphate. ATP + Pyridoxine <=> ADP + Pyridoxine phosphate (R01909, EC 2.7.1.35). Catalysed by pyridoxine kinase: PDXK.
Pyridoxine <=> Pyridoxine phosphate. Pyridoxine + Orthophosphate <=> Pyridoxine phosphate + H2O (R01911, EC 3.1.3.74). Catalysed by pyridoxal phosphatase: PDXP; pyridoxal phosphate phosphatase PHOSPHO2: PHOSPHO2.
Retinol <=> Retinal. Retinol + NAD+ <=> Retinal + NADH + H+ (R02124, EC 1.1.1.105). Catalysed by all-trans-retinol dehydrogenase (NAD+): 128905657, SDR16C5 (128905813).
3-(4-Hydroxyphenyl)pyruvate => Homogentisate. 3-(4-Hydroxyphenyl)pyruvate + Oxygen <=> Homogentisate + CO2 (R02521, EC 1.13.11.27). Catalysed by 4-hydroxyphenylpyruvate dioxygenase: HPD (128917166).
L-Cysteine => [Enzyme]-S-sulfanylcysteine. [Enzyme]-cysteine + L-Cysteine <=> [Enzyme]-S-sulfanylcysteine + L-Alanine (R07460, EC 2.8.1.7). Catalysed by cysteine desulfurase: NFS1 (128916701).
Retinol <=> Retinal. Retinol + NADP+ <=> Retinal + NADPH + H+ (R08379, EC 1.1.1.300). Catalysed by short-chain dehydrogenase/reductase 3: DHRS3 (128918294); retinol dehydrogenase 12: 128908200.
7,8-Dihydrobiopterin => Tetrahydrobiopterin. Tetrahydrobiopterin + NADP+ <=> 7,8-Dihydrobiopterin + NADPH + H+ (R11765, EC 1.5.1.3). Catalysed by dihydrofolate reductase: DHFR.
THF-polyglutamate <=> THF-polyglutamate. ATP + THF-polyglutamate(n) + L-Glutamate <=> ADP + Orthophosphate + THF-polyglutamate(n+1) (R04241, EC 6.3.2.17). Catalysed by folylpolyglutamate synthase: FPGS.
THF-polyglutamate => Tetrahydrofolate. THF-polyglutamate + (n-1) H2O <=> Tetrahydrofolate + (n-1) L-Glutamate (R04242, EC 3.4.19.9). Catalysed by gamma-glutamyl hydrolase: GGH (128905838).

The pathway described above: Biosynthesis of cofactors - Rissa tridactyla (black-legged kittiwake)
KEGG pathway rtd01240
Class: Pathway map

[Modules complete in this genome]
Ubiquinone biosynthesis, eukaryotes, 4-hydroxybenzoate + polyprenyl-PP => ubiquinone (M00128)
Ascorbate biosynthesis, animals, glucose-1P => ascorbate (M00129)
Adenine ribonucleotide biosynthesis, IMP => ADP,ATP (M00049)
Pyrimidine ribonucleotide biosynthesis, UMP => UDP/UTP,CDP/CTP (M00052)
C1-unit interconversion, eukaryotes (M00141)
Glutathione biosynthesis, glutamate => glutathione (M00118)
Coenzyme A biosynthesis, pantothenate => CoA (M00120)
Heme biosynthesis, animals and fungi, glycine => heme (M00868)
Tetrahydrobiopterin biosynthesis, GTP => BH4 (M00842)
Lipoic acid biosynthesis, eukaryotes, octanoyl-ACP => dihydrolipoyl-H (M00882)
Lipoic acid biosynthesis, animals and bacteria, octanoyl-ACP => dihydrolipoyl-H => dihydrolipoyl-E2 (M00883)
Molybdenum cofactor biosynthesis, GTP => molybdenum cofactor (M00880)
